Lreu_20_2 (Lactobacillus_reuteri_MM41A_GEM): genome-scale metabolic model of Limosilactobacillus reuteri

The model has 1052 reactions, 929 metabolites and 1009 genes. Metabolites by compartment: cytosol 776, extracellular space 106, default 47.
The model file names no subsystems; reactions are grouped by the subsystem or pathway that their identifiers have in BiGG, VMH, KEGG or MetaCyc, so a group may be only a fragment of its pathway.

Subsystems (reactions, genes):
- Transport: 112, 207
- Cofactor and Prosthetic Group Biosynthesis: 108, 113
- Reactions with no subsystem: 108, 130
- Exchange and demand reactions: 105, 0
- Nucleotide Salvage Pathway: 90, 76
- Cell Envelope Biosynthesis: 87, 39
- Alternate Carbon Metabolism: 52, 92
- Transport, extracellular: 39, 22
- Membrane Lipid Metabolism: 25, 27
- Glycerophospholipid metabolism: 25, 11
- Purine and Pyrimidine Biosynthesis: 22, 36
- tRNA charging: 19, 24
- Methionine Metabolism: 16, 19
- Tyrosine, Tryptophan, and Phenylalanine Metabolism: 16, 24
- Threonine and Lysine Metabolism: 16, 30
- Glycolysis / Gluconeogenesis: 16, 53
- Amino Acid Metabolism: 15, 13
- Arginine and proline metabolism: 15, 23
- Folate Metabolism: 12, 16
- Citric Acid Cycle: 9, 23
- Pentose phosphate pathway: 8, 15
- Oxidative Phosphorylation: 8, 15
- Alanine and Aspartate Metabolism: 7, 11
- Sterol Biosynthesis: 7, 5
- Glycine and Serine Metabolism: 6, 12
- Peptidoglycan Metabolism: 6, 4
- Pyruvate metabolism: 5, 20
- Nitrogen metabolism: 5, 9
- Anaplerotic Reactions: 5, 9
- Cysteine Metabolism: 4, 8
- Purine metabolism: 4, 7
- Metabolite Repair: 4, 2
- Riboflavin metabolism: 3, 5
- Butanoate metabolism: 3, 1
- Nucleotide Metabolism: 3, 5
- Methylglyoxal Metabolism: 3, 6
- Membrane bioenergetics: 3, 8
- Fatty Acid Metabolism: 3, 1
- Pyrimidine metabolism: 3, 2
- Valine, leucine and isoleucine degradation: 3, 4
- Porphyrin and chlorophyll metabolism: 3, 4
- Valine, leucine, and isoleucine metabolism: 2, 7
- Carbohydrate Metabolism: 2, 3
- Nucleotides and nucleic acids: 2, 3
- Vitamins and Cofactor Biosynthesis: 2, 2
- Thiamine metabolism: 2, 4
- Amino acids and related molecules: 2, 3
- Cholesterol metabolism: 2, 3
- Carbohydrates and related molecules: 2, 2
- Teichoic acid biosynthesis: 2, 2
- Galactose metabolism: 2, 2
- Lipopolysaccharide Biosynthesis / Recycling: 2, 2
- Glutamate metabolism: 2, 3
- Glycerolipid metabolism: 2, 8
- Starch and sucrose metabolism: 2, 7
- Transport of unknown mechanism: 1, 0
- IMP Biosynthesis: 1, 3
- Murein Recycling: 1, 1
- 1 2 Propanediol Catabolism: 1, 2
- Peptidoglycan biosynthesis: 1, 2
- Coenzymes and prosthetic groups: 1, 1
- ATP-driven transport: 1, 2
- Biomass and maintenance functions: 1, 2
- Transport, Inner Membrane: 1, 16
- Folate biosynthesis: 1, 1
- Putative Transporters: 1, 1
- Glyoxylate Metabolism: 1, 1
- Nicotinate and nicotinamide metabolism: 1, 2
- Histidine metabolism: 1, 3
- Aromatic Compounds Degradation, Nicotinic acid pathway: 1, 1
- Fructose and mannose metabolism: 1, 1
- PEP-dependent transporter: 1, 8
- Selenoamino acid metabolism: 1, 3
- Transport, Outer Membrane Porin: 1, 1
- Tryptophan metabolism: 1, 3
- Polyprenyl Metabolism: 1, 1

Biomass reaction Biomass equation LLA specific: 0.0064 capsular polysaccharide linkage unit LRE specific [default] + 0.00074 DNA composition lactis specific [cytosol] + 0.00015 Lipoteichoic acid n16 with 0 38 ala and 062 gal [cytosol] + 0.119 Peptidoglycan [cytosol] + 0.004201 Protein for biomass lactis specific v3 [cytosol] + 0.00329 RNA biosynthesis lactis [cytosol] + 39.4 ATP [cytosol] + 0.000138 Cardiolipin lactis specific [cytosol] + 0.0002 Coenzyme A [cytosol] + 9.6e-05 Diglucosyl 1 2 diacylglycerol [cytosol] + 39.4 H2O [cytosol] + 1.3e-05 1 lysyl phosphatidyl glycerol LRE specific [default] + 1.3e-05 Monoglucosyl 1 2 diacylglycerol [cytosol] + 0.002 Nicotinamide adenine dinucleotide [cytosol] + 6.1e-05 Phospatidylglycerol Lactis specific [cytosol] + 1e-05 5,6,7,8-Tetrahydrofolate [cytosol] + 1e-05 Thiamine diphosphate [cytosol] + 0.0002 Undecaprenyl diphosphate [cytosol] => 39.4 ADP [cytosol] + 39.4 H+ [cytosol] + 39.4 Phosphate [cytosol]

Biomass reaction Biomass equation LLA specific: 0.0064 capsular polysaccharide linkage unit LRE specific [default] + 0.00074 DNA composition lactis specific [cytosol] + 0.00015 Lipoteichoic acid n16 with 0 38 ala and 062 gal [cytosol] + 0.119 Peptidoglycan [cytosol] + 0.004201 Protein for biomass lactis specific v3 [cytosol] + 0.00329 RNA biosynthesis lactis [cytosol] + 0.000138 Cardiolipin lactis specific [cytosol] + 0.0002 Coenzyme A [cytosol] + 9.6e-05 Diglucosyl 1 2 diacylglycerol [cytosol] + H2O [cytosol] + 1.3e-05 1 lysyl phosphatidyl glycerol LRE specific [default] + 1.3e-05 Monoglucosyl 1 2 diacylglycerol [cytosol] + 0.002 Nicotinamide adenine dinucleotide [cytosol] + 6.1e-05 Phospatidylglycerol Lactis specific [cytosol] + 1e-05 5,6,7,8-Tetrahydrofolate [cytosol] + 1e-05 Thiamine diphosphate [cytosol] + 0.0002 Undecaprenyl diphosphate [cytosol] =>